# Cardiolipin Biosynthesis CL(12:0/15:0/a-17:0/i-20:0) (SMP0190489)

Organism: Homo sapiens
Category: Metabolite Pathway / Metabolic

## Summary
Cardiolipin (CL) is an important component of the inner mitochondrial membrane where it constitutes about 20% of the total lipid composition. It is essential for the optimal function of numerous enzymes that are involved in mitochondrial energy metabolism (Wikipedia). Cardiolipin biosynthesis occurs mainly in the mitochondria, but there also exists an alternative synthesis route for CDP-diacylglycerol that takes place in the endoplasmic reticulum. This second route may supplement this pathway. All membrane-localized enzymes are coloured dark green in the image. First, dihydroxyacetone phosphate (or glycerone phosphate) from glycolysis is used by the cytosolic enzyme glycerol-3-phosphate dehydrogenase [NAD(+)] to synthesize sn-glycerol 3-phosphate. Second, the mitochondrial outer membrane enzyme glycerol-3-phosphate acyltransferase esterifies an acyl-group to the sn-1 position of sn-glycerol 3-phosphate to form 1-acyl-sn-glycerol 3-phosphate (lysophosphatidic acid or LPA). Third, the enzyme 1-acyl-sn-glycerol-3-phosphate acyltransferase converts LPA into phosphatidic acid (PA or 1,2-diacyl-sn-glycerol 3-phosphate) by esterifying an acyl-group to the sn-2 position of the glycerol backbone. PA is then transferred to the inner mitochondrial membrane to continue cardiolipin synthesis. Fourth, magnesium-dependent phosphatidate cytidylyltransferase catalyzes the conversion of PA into CDP-diacylglycerol. Fifth, CDP-diacylglycerol--glycerol-3-phosphate 3-phosphatidyltransferase synthesizes phosphatidylglycerophosphate (PGP). Sixth, phosphatidylglycerophosphatase and protein-tyrosine phosphatase dephosphorylates PGP to form phosphatidylglycerol (PG). Last, cardiolipin synthase catalyzes the synthesis of cardiolipin by transferring a phosphatidyl group from a second CDP-diacylglycerol to PG. It requires a divalent metal cation cofactor.

## Reactions among these elements
1. Dihydroxyacetone phosphate + NADH => Glycerol 3-phosphate + NAD; catalysed by Glycerol-3-phosphate dehydrogenase [NAD(+)], cytoplasmic (GPD1)
2. Lauroyl-CoA + Glycerol 3-phosphate => Coenzyme A + LysoPA(12:0/0:0); catalysed by Glycerol-3-phosphate acyltransferase (GPAM), glycerol-3-phosphate acyltransferase

## Proteins
Glycerol-3-phosphate dehydrogenase [NAD(+)], cytoplasmic (GPD1, P21695); 1-Acyl-sn-glycerol-3-phosphate acyltransferase epsilon (AGPAT5, Q9NUQ2); Phosphatidate cytidylyltransferase 2 (CDS2, O95674); CDP-diacylglycerol--glycerol-3-phosphate 3-phosphatidyltransferase, mitochondrial (PGS1, Q32NB8); Phosphatidylglycerophosphatase and protein-tyrosine phosphatase 1 (PTPMT1, Q8WUK0); Cardiolipin synthase (CRLS1, Q9UJA2); Glycerol-3-phosphate acyltransferase

## Genes in the diagram
GPAM

## Metabolites
CDP-DG(12:0/15:0); CDP-DG(a-17:0/i-20:0); Coenzyme A; Cytidine monophosphate; Cytidine triphosphate; Dihydroxyacetone phosphate; Glycerol 3-phosphate; Hydrogen Ion; Lauroyl-CoA; LysoPA(12:0/0:0); NAD; NADH; PA(12:0/15:0); Pentadecanoyl-CoA; PG(16:0/16:0); PGP(12:0/15:0); Phosphate; Pyrophosphate; Water

## References
PMID 16678169, PMID 21173190, PMID 22409430, PMID 18238778, PMID 24549054, PMID 7772607, PMID 14702039, PMID 17974005